Path2Models BMID000000141247: Lysine degradation
Organism: Cupriavidus necator (strain ATCC 17699 / H16 / DSM 428 / Stanier 337)
12 reactions and 101 genes.
The model assigns no subsystems; reactions are grouped by the KEGG pathway of their KEGG reaction, so a group may be only a fragment of its pathway. Arrows are two-way because the pipeline did not curate directions.

reaction | equation | compartment | EC | gene rule | PMID
MNXR1863_i: (S)-3-Hydroxybutanoyl-CoA hydro-lyase | H2O + crotonoyl-CoA(4-) ⇌ (S)-3-hydroxybutanoyl-CoA(4-) | intracellular | 4.2.1.-, 4.2.1.116, 4.2.1.17, 4.2.1.55 | H16_A0142 or H16_A1889 or H16_A2291 or H16_A3307 or H16_B0657 or H16_B0659 | -
MNXR2899_i: (S)-3-Hydroxybutanoyl-CoA:NAD+ oxidoreductase | H(+) + NADH(2-) + acetoacetyl-CoA(4-) ⇌ (S)-3-hydroxybutanoyl-CoA(4-) + NAD(+) | intracellular | 1.1.1.157, 1.1.1.211, 1.1.1.35 | H16_A0461 or H16_A1526 or H16_B0724 or H16_A0282 or H16_A1102 | -
MNXR6959_i: 4-Trimethylammoniobutanal:NAD+ 1-oxidoreductase | H2O + NAD(+) + 4-trimethylammoniobutanal ⇌ 2 H(+) + NADH(2-) + 4-(trimethylammonio)butanoate | intracellular | 1.2.1.3, 1.2.1.47 | H16_A0232 or H16_A0745 or H16_A1495 or H16_A3345 or H16_B0421 or H16_B0737 or H16_B0833 or H16_B1534 or H16_B1735 or H16_B1751 or H16_B1835 or H16_B1879 or H16_B1960 or H16_B2444 | -
MNXR410_i: Butanoyl-CoA:(acceptor) 2,3-oxidoreductase | H(+) + NADH(2-) + crotonoyl-CoA(4-) ⇌ butanoyl-CoA + NAD(+) | intracellular | 1.3.1.44, 1.3.8.1, 1.3.99.2 | H16_B0752 or H16_B0850 or H16_A0101 or H16_A0460 or H16_A0816 or H16_A0843 or H16_A0863 or H16_A1067 or H16_A1068 or H16_A1091 or H16_A1530 or H16_A2458 or H16_A2596 or H16_B0014 or H16_B0087 or H16_B0356 or H16_B0360 or H16_B0379 or H16_B0384 or H16_B0395 or H16_B0396 or H16_B0400 or H16_B0580 or H16_B0660 or H16_B0661 or H16_B0664 or H16_B0665 or H16_B0676 or H16_B0683 or H16_B0699 or H16_B0703 or H16_B0704 or H16_B0721 or H16_B0722 or H16_B0751 or H16_B0849 or H16_B0913 or H16_B0938 or H16_B1192 or H16_B1332 or H16_B1367 or H16_B1481 or H16_B1826 or H16_B2157 or H16_B2158 | -
MNXR341_i: Acetyl-CoA:acetyl-CoA C-acetyltransferase | CoA + acetoacetyl-CoA(4-) ⇌ 2 acetyl-CoA(4-) | intracellular | 2.3.1.16, 2.3.1.9 | H16_A0170 or H16_A0867 or H16_A0868 or H16_A0872 or H16_A1297 or H16_A1438 or H16_A1445 or H16_A1528 or H16_A1713 or H16_A1720 or H16_A1887 or H16_A2148 or H16_B0380 or H16_B0381 or H16_B0406 or H16_B0662 or H16_B0668 or H16_B0759 or H16_B1369 or H16_B1771 | -
MNXR30562_i: L-2-aminoadipate:2-oxoglutarate aminotransferase | 2-oxoglutarate + L-2-aminoadipate ⇌ 2-oxoadipate(2-) + L-glutamate | intracellular | 2.6.1.39 | H16_A2662 | -
MNXR48472_i: 2-Oxoadipate:lipoamde 2-oxidoreductase(decarboxylating and acceptor-succinylating) | 2 H(+) + 2-oxoadipate(2-) + Enzyme N6-(lipoyl)lysine ⇌ CO(2) + [Dihydrolipoyllysine-residue succinyltransferase] S-glutaryldihydrolipoyllysine | intracellular | 1.2.4.2 | H16_A2325 | -
MNXR15077_i: Glutaryl-CoA:dihydrolipoamide S-succinyltransferase | dihydrolipoylprotein + glutaryl-CoA(5-) ⇌ CoA + [Dihydrolipoyllysine-residue succinyltransferase] S-glutaryldihydrolipoyllysine | intracellular | 2.3.1.61 | H16_A2324 | -
MNXR58248_i: Glutaryl-CoA:(acceptor) 2,3-oxidoreductase (decarboxylating) | CO(2) + crotonoyl-CoA(4-) + a reduced electron-transfer flavoprotein ⇌ Electron-transferring flavoprotein + glutaryl-CoA(5-) | intracellular | 1.3.8.6, 1.3.99.7 | H16_A2818 | -
MNXR32358_i: N6-(L-1,3-Dicarboxypropyl)-L-lysine:NADP+ oxidoreductase | H2O + L-saccharopine + NADP(+) ⇌ H(+) + allysine zwitterion + NADPH + L-glutamate | intracellular | 1.5.1.10, 1.5.1.9 | MetaCyc_GJUJ_3310_MONOMER | -
MNXR15177_i: D-Lysine:2-oxocarboxylate aminotransferase | a 2-oxocarboxylate + D-lysinium(1+) ⇌ a D-amino acid + 6-amino-2-oxohexanoic acid zwitterion | intracellular | 2.6.1.21 | H16_A2521 | -
MNXR59624_i: R04313 | 2 H2O + Protein N6,N6,N6-trimethyl-L-lysine ⇌ N(6),N(6),N(6)-trimethyl-L-lysine + 2 protein polypeptide chain | intracellular | 3.4.-.- | H16_A3329 or H16_A3588 or H16_B1096 or H16_B2329 or H16_B2507 | -

Genes: H16_A0461, H16_A1526, H16_B0724, H16_A0282, H16_A1102, H16_A0142, H16_A1889, H16_A2291, H16_A3307, H16_B0657, H16_B0659, H16_A0170, H16_A0867, H16_A0868, H16_A0872, H16_A1297, H16_A1438, H16_A1445, H16_A1528, H16_A1713, H16_A1720, H16_A1887, H16_A2148, H16_B0380, H16_B0381, H16_B0406, H16_B0662, H16_B0668, H16_B0759, H16_B1369, H16_B1771, H16_A2662, H16_A2521, H16_A3329, H16_A3588, H16_B1096, H16_B2329, H16_B2507, H16_A2325, H16_A2818, H16_A0232, H16_A0745, H16_A1495, H16_A3345, H16_B0421, H16_B0737, H16_B0833, H16_B1534, H16_B1735, H16_B1751, H16_B1835, H16_B1879, H16_B1960, H16_B2444, H16_A2324, H16_B0752, H16_B0850, H16_A0101, H16_A0460, H16_A0816, H16_A0843, H16_A0863, H16_A1067, H16_A1068, H16_A1091, H16_A1530, H16_A2458, H16_A2596, H16_B0014, H16_B0087, H16_B0356, H16_B0360, H16_B0379, H16_B0384, H16_B0395, H16_B0396, H16_B0400, H16_B0580, H16_B0660, H16_B0661, H16_B0664, H16_B0665, H16_B0676, H16_B0683, H16_B0699, H16_B0703, H16_B0704, H16_B0721, H16_B0722, H16_B0751, H16_B0849, H16_B0913, H16_B0938, H16_B1192, H16_B1332, H16_B1367, H16_B1481, H16_B1826, H16_B2157, H16_B2158, MetaCyc_GJUJ_3310_MONOMER